A KEGG organism pathway
Organism: Halomonas sp. TD01 (Prokaryotes > Bacteria > other Gammaproteobacteria > Halomonas)
Genes are placed on KEGG's reference pathway by orthology. The organism may not use every step.

[Interactions and regulation (reference wiring, genes placed by orthology)]
- HPTD01_104 [nalD]/HPTD01_1618 [nalD] represses expression of HPTD01_109 [acrA]/HPTD01_2095 [acrA]/HPTD01_3789 [acrA] and HPTD01_108 [acrB]/HPTD01_2094 [acrB]/HPTD01_3790 [acrB].
- HPTD01_1685 [penP]/HPTD01_3372 [penP] inhibits beta-Lactam antibiotics.
- beta-Lactam antibiotics inhibits HPTD01_435 [mrcA], HPTD01_3428 [mrdA], HPTD01_2661 [ftsI] and the complex of HPTD01_108 [acrB]/HPTD01_2094 [acrB]/HPTD01_3790 [acrB] + HPTD01_109 [acrA]/HPTD01_2095 [acrA]/HPTD01_3789 [acrA] + HPTD01_110 [tolC]/HPTD01_1252 [tolC].
- beta-Lactam antibiotics indirectly activates HPTD01_2821 [ampG] and HPTD01_678 [oppA] group (HPTD01_678 [oppA], HPTD01_679 [oppB], HPTD01_680 [oppC], HPTD01_681 [oppF]).
- HPTD01_678 [oppA] group indirectly activates HPTD01_3308 [nagZ].
- HPTD01_2821 [ampG] indirectly activates HPTD01_3308 [nagZ].

[Genes]
- HPTD01_2821: AmpG permease [K08218]
- HPTD01_3308: beta-N-acetylglucosaminidase (EC [K01207; EC 3.2.1.52]
- HPTD01_678: Oligopeptide ABC transporter, substrate-binding protein OppA (TC 3.A.1.5.1) [K15580]
- HPTD01_679: Oligopeptide ABC transporter, permease protein OppB (TC 3.A.1.5.1) [K15581]
- HPTD01_680: Oligopeptide ABC transporter, permease protein OppC (TC 3.A.1.5.1) [K15582]
- HPTD01_681: ABC transporter, ATP-binding protein (cluster 5, nickel/peptides/opines) / ABC transporter, ATP-binding protein (cluster 5, nickel/peptides/opines) [K10823]
- HPTD01_1685: Beta-lactamase class A-like and penicillin binding proteins (PBPs) superfamily [K17836; EC 3.5.2.6]
- HPTD01_3372: Class A beta-lactamase (EC [K17836; EC 3.5.2.6]
- HPTD01_104: Transcriptional regulator, AcrR family [K18135]
- HPTD01_1618: Transcription repressor of multidrug efflux pump acrAB operon, TetR (AcrR) family [K18135]
- HPTD01_109: RND efflux system, membrane fusion protein [K03585]
- HPTD01_2095: hypothetical protein [K03585]
- HPTD01_3789: hypothetical protein [K03585]
- HPTD01_108: RND efflux system, inner membrane transporter [K18138]
- HPTD01_2094: RND efflux system, inner membrane transporter [K18138]
- HPTD01_3790: RND efflux system, inner membrane transporter [K18138]
- HPTD01_110: Outer membrane channel TolC (OpmH) [K12340]
- HPTD01_1252: hypothetical protein [K12340]
- HPTD01_435: Multimodular transpeptidase-transglycosylase (EC (EC [K05366; EC 2.4.99.28, 3.4.16.4]
- HPTD01_3428: Peptidoglycan D,D-transpeptidase MrdA (EC [K05515; EC 3.4.16.4]
- HPTD01_2661: Cell division protein FtsI [Peptidoglycan synthetase] (EC [K03587; EC 3.4.16.4]

Name of this pathway: beta-Lactam resistance - Halomonas sp. TD01
KEGG pathway hbp01501
Class: Human Diseases > Drug resistance: antimicrobial

The beta-lactam antibiotics are the most widely used group of antibiotics, which exert their effect by interfering with the structural crosslinking of peptidoglycans in bacterial cell walls. Over the past decades, a rapid increase in the number of beta-lactam-resistant clinical isolates is observed. Bacterial resistance to beta-lactam antibiotics can be achieved by any of the following strategies: producing inactivating enzymes called beta-lactamases, altering the beta-lactam targets of penicillin-binding proteins (PBPs), reducing transport of beta-lactams into the periplasmic space via changes in porins, and using the mechanisms for exclusion of beta-lactams by way of efflux pumps. Resistance may result from intrinsic properties of organisms, through gene mutations, and through plasmid- and transposon-specified genes.
